A KEGG organism pathway
Organism: Phycicoccus sp. HDW14 (Prokaryotes > Bacteria > Actinomycetota > Phycicoccus)
Projected from a reference pathway through KEGG orthologs, so not all of it need apply to this organism.

Reactions:
Catechol => 2-Hydroxymuconate semialdehyde. Catechol + Oxygen <=> 2-Hydroxymuconate semialdehyde (R00816, EC 1.13.11.2). Catalysed by catechol 2,3-dioxygenase: G7075_13240.
2-Hydroxymuconate semialdehyde => 2-Hydroxymuconate. 2-Hydroxymuconate semialdehyde + NAD+ + H2O <=> 2-Hydroxymuconate + NADH + H+ (R02762, EC 1.2.1.85). Catalysed by aminomuconate-semialdehyde/2-hydroxymuconate-6-semialdehyde dehydrogenase: G7075_13150.
2-Hydroxymuconate <=> gamma-Oxalocrotonate (R03966, EC 5.3.2.6). Catalysed by 4-oxalocrotonate tautomerase: G7075_13155.
4-Methylcatechol => 2-Hydroxy-5-methyl-cis,cis-muconic semialdehyde. 4-Methylcatechol + Oxygen <=> 2-Hydroxy-5-methyl-cis,cis-muconic semialdehyde (R05295, EC 1.13.11.2). Catalysed by catechol 2,3-dioxygenase: G7075_13240.
2-Hydroxy-5-methyl-cis,cis-muconic semialdehyde => 2-Hydroxy-5-methyl-cis,cis-muconate. 2-Hydroxy-5-methyl-cis,cis-muconic semialdehyde + NAD+ + H2O <=> 2-Hydroxy-5-methyl-cis,cis-muconate + NADH + H+ (R05353, EC 1.2.1.85). Catalysed by aminomuconate-semialdehyde/2-hydroxymuconate-6-semialdehyde dehydrogenase: G7075_13150.
2-Hydroxy-5-methyl-cis,cis-muconate <=> 2-Oxo-5-methyl-cis-muconate (R05389, EC 5.3.2.6). Catalysed by 4-oxalocrotonate tautomerase: G7075_13155.
trans-Cinnamate => cis-3-(3-Carboxyethenyl)-3,5-cyclohexadiene-1,2-diol. trans-Cinnamate + Oxygen + NADH + H+ <=> cis-3-(3-Carboxyethenyl)-3,5-cyclohexadiene-1,2-diol + NAD+ (R06783, EC 1.14.12.19). Catalysed by 3-phenylpropionate/trans-cinnamate dioxygenase ferredoxin reductase component: G7075_14380, G7075_19005; 3-phenylpropionate/trans-cinnamate dioxygenase ferredoxin component: G7075_06925.
2-Oxo-2,3-dihydrofuran-5-acetate => 3-Oxoadipate. 2-Oxo-2,3-dihydrofuran-5-acetate + H2O <=> 3-Oxoadipate (R02991, EC 3.1.1.24). Catalysed by 3-oxoadipate enol-lactonase: G7075_17295.
Toluene => Benzyl alcohol. Benzyl alcohol + 2 Oxidized ferredoxin + H2O <=> Toluene + Oxygen + 2 Reduced ferredoxin + 2 H+ (R02550, EC 1.14.13.-). Catalysed by toluene monooxygenase system protein A: G7075_19695; toluene monooxygenase system protein B: G7075_19690; toluene monooxygenase system ferredoxin subunit: G7075_19685; toluene monooxygenase system protein D: G7075_19680; toluene monooxygenase system protein E: G7075_19675; toluene monooxygenase electron transfer component: G7075_19670.
Benzene => Phenol. Benzene + Oxygen + NADH + H+ <=> Phenol + NAD+ + H2O (R10042, EC 1.14.13.244). Catalysed by phenol/toluene 2-monooxygenase (NADH) P3/A3: G7075_13215; phenol/toluene 2-monooxygenase (NADH) P1/A1: G7075_13225; phenol/toluene 2-monooxygenase (NADH) P4/A4: G7075_13210; phenol/toluene 2-monooxygenase (NADH) P5/A5: G7075_13205.
Phenol => Catechol. Phenol + Oxygen + NADH + H+ <=> Catechol + NAD+ + H2O (R10043, EC 1.14.13.244). Catalysed by phenol/toluene 2-monooxygenase (NADH) P3/A3: G7075_13215; phenol/toluene 2-monooxygenase (NADH) P1/A1: G7075_13225; phenol/toluene 2-monooxygenase (NADH) P4/A4: G7075_13210; phenol/toluene 2-monooxygenase (NADH) P5/A5: G7075_13205.
2,3-Dihydroxytoluene => 2-Hydroxy-6-keto-2,4-heptadienoate. 2,3-Dihydroxytoluene + Oxygen <=> 2-Hydroxy-6-keto-2,4-heptadienoate (R04089, EC 1.13.11.2). Catalysed by catechol 2,3-dioxygenase: G7075_13240.
Toluene => o-Cresol. Toluene + Oxygen + NADH + H+ <=> o-Cresol + NAD+ + H2O (R03560, EC 1.14.13.243). Catalysed by phenol/toluene 2-monooxygenase (NADH) P3/A3: G7075_13215; phenol/toluene 2-monooxygenase (NADH) P1/A1: G7075_13225; phenol/toluene 2-monooxygenase (NADH) P4/A4: G7075_13210; phenol/toluene 2-monooxygenase (NADH) P5/A5: G7075_13205.
o-Cresol => 2,3-Dihydroxytoluene. o-Cresol + Oxygen + NADH + H+ <=> 2,3-Dihydroxytoluene + NAD+ + H2O (R03608, EC 1.14.13.243). Catalysed by phenol/toluene 2-monooxygenase (NADH) P3/A3: G7075_13215; phenol/toluene 2-monooxygenase (NADH) P1/A1: G7075_13225; phenol/toluene 2-monooxygenase (NADH) P4/A4: G7075_13210; phenol/toluene 2-monooxygenase (NADH) P5/A5: G7075_13205.
Toluene => 3-Cresol. Toluene + Oxygen + NADPH + H+ <=> 3-Cresol + NADP+ + H2O (R03562, EC 1.14.13.-). Catalysed by toluene monooxygenase system protein A: G7075_19695; toluene monooxygenase system protein B: G7075_19690; toluene monooxygenase system ferredoxin subunit: G7075_19685; toluene monooxygenase system protein D: G7075_19680; toluene monooxygenase system protein E: G7075_19675; toluene monooxygenase electron transfer component: G7075_19670.
Toluene => 4-Cresol. Toluene + NADH + H+ + Oxygen <=> 4-Cresol + NAD+ + H2O (R05666, EC 1.14.13.236). Catalysed by toluene monooxygenase system protein A: G7075_19695; toluene monooxygenase system protein B: G7075_19690; toluene monooxygenase system ferredoxin subunit: G7075_19685; toluene monooxygenase system protein D: G7075_19680; toluene monooxygenase system protein E: G7075_19675; toluene monooxygenase electron transfer component: G7075_19670.
3-Vinylcatechol => 2-Hydroxy-6-oxoocta-2,4,7-trienoate. 3-Vinylcatechol + Oxygen <=> 2-Hydroxy-6-oxoocta-2,4,7-trienoate (R05404, EC 1.13.11.2). Catalysed by catechol 2,3-dioxygenase: G7075_13240.
Phenylpropanoate => cis-3-(Carboxy-ethyl)-3,5-cyclo-hexadiene-1,2-diol. Phenylpropanoate + Oxygen + NADH + H+ <=> cis-3-(Carboxy-ethyl)-3,5-cyclo-hexadiene-1,2-diol + NAD+ (R06782, EC 1.14.12.19). Catalysed by 3-phenylpropionate/trans-cinnamate dioxygenase ferredoxin reductase component: G7075_14380, G7075_19005; 3-phenylpropionate/trans-cinnamate dioxygenase ferredoxin component: G7075_06925.
1-Hydroxymethylnaphthalene => 1-Naphthaldehyde. 1-Hydroxymethylnaphthalene + NAD+ <=> 1-Naphthaldehyde + NADH + H+ (R06917, EC 1.1.1.1). Catalysed by alcohol dehydrogenase, propanol-preferring: G7075_17805.
(2-Naphthyl)methanol => 2-Naphthaldehyde. (2-Naphthyl)methanol + NAD+ <=> 2-Naphthaldehyde + NADH + H+ (R06927, EC 1.1.1.1). Catalysed by alcohol dehydrogenase, propanol-preferring: G7075_17805.

Name of this pathway: Degradation of aromatic compounds - Phycicoccus sp. HDW14
KEGG pathway phw01220
Class: Pathway map

Microorganisms are known to be capable of degrading diverse chemical substances including man-made chemicals in the environment that are mostly aromatic compounds. This diagram illustrates combination patterns of reaction modules for biodegradation of aromatic compounds, consisting of three main types of ring dihydroxylation modules, followed by meta- or ortho-cleavage modules, together with an optional preprocessing module for converting methyl group to carboxyl group on the aromatic ring.
